# Purine metabolism - Chryseobacterium sp. IHB B 17019
KEGG pathway cih00230
Organism: Chryseobacterium sp. IHB B 17019 (Prokaryotes > Bacteria > Bacteroidota > Chryseobacterium)
Derived from the reference map by orthology, which does not show that the pathway is active here.
Class: Metabolism > Nucleotide metabolism

[De novo purine biosynthesis, PRPP + glutamine => IMP (module M00048, complete in this genome)]
(1) 5-Phospho-alpha-D-ribose 1-diphosphate + L-Glutamine => 5-Phosphoribosylamine. 5-Phosphoribosylamine + Diphosphate + L-Glutamate <=> L-Glutamine + 5-Phospho-alpha-D-ribose 1-diphosphate + H2O (R01072, EC 2.4.2.14). Catalysed by amidophosphoribosyltransferase: ATE47_07140.
(2) 5-Phosphoribosylamine => 5'-Phosphoribosylglycinamide. ATP + 5-Phosphoribosylamine + Glycine <=> ADP + Orthophosphate + 5'-Phosphoribosylglycinamide (R04144, EC 6.3.4.13). Catalysed by phosphoribosylamine---glycine ligase: ATE47_05190.
(3) 5'-Phosphoribosylglycinamide => 5'-Phosphoribosyl-N-formylglycinamide. 10-Formyltetrahydrofolate + 5'-Phosphoribosylglycinamide <=> Tetrahydrofolate + 5'-Phosphoribosyl-N-formylglycinamide (R04325, EC 2.1.2.2). Catalysed by phosphoribosylglycinamide formyltransferase 1: ATE47_05180.
(4) 5'-Phosphoribosyl-N-formylglycinamide => 2-(Formamido)-N1-(5'-phosphoribosyl)acetamidine. ATP + 5'-Phosphoribosyl-N-formylglycinamide + L-Glutamine + H2O <=> ADP + Orthophosphate + 2-(Formamido)-N1-(5'-phosphoribosyl)acetamidine + L-Glutamate (R04463, EC 6.3.5.3). Catalysed by phosphoribosylformylglycinamidine synthase: ATE47_09225.
(5) 2-(Formamido)-N1-(5'-phosphoribosyl)acetamidine => Aminoimidazole ribotide. ATP + 2-(Formamido)-N1-(5'-phosphoribosyl)acetamidine <=> ADP + Orthophosphate + Aminoimidazole ribotide (R04208, EC 6.3.3.1). Catalysed by phosphoribosylformylglycinamidine cyclo-ligase: ATE47_05175.
(6) Aminoimidazole ribotide => 5-Carboxyamino-1-(5-phospho-D-ribosyl)imidazole. ATP + Aminoimidazole ribotide + HCO3- <=> ADP + Orthophosphate + 5-Carboxyamino-1-(5-phospho-D-ribosyl)imidazole (R07404, EC 6.3.4.18). Catalysed by 5-(carboxyamino)imidazole ribonucleotide synthase: ATE47_10125.
(7) 5-Carboxyamino-1-(5-phospho-D-ribosyl)imidazole <=> 1-(5-Phospho-D-ribosyl)-5-amino-4-imidazolecarboxylate (R07405, EC 5.4.99.18). Catalysed by 5-(carboxyamino)imidazole ribonucleotide mutase: ATE47_10115.
(8) 1-(5-Phospho-D-ribosyl)-5-amino-4-imidazolecarboxylate <=> 1-(5'-Phosphoribosyl)-5-amino-4-(N-succinocarboxamide)-imidazole. ATP + 1-(5-Phospho-D-ribosyl)-5-amino-4-imidazolecarboxylate + L-Aspartate <=> ADP + Orthophosphate + 1-(5'-Phosphoribosyl)-5-amino-4-(N-succinocarboxamide)-imidazole (R04591, EC 6.3.2.6). Catalysed by phosphoribosylaminoimidazole-succinocarboxamide synthase: ATE47_07130.
(9) 1-(5'-Phosphoribosyl)-5-amino-4-(N-succinocarboxamide)-imidazole <=> 1-(5'-Phosphoribosyl)-5-amino-4-imidazolecarboxamide. 1-(5'-Phosphoribosyl)-5-amino-4-(N-succinocarboxamide)-imidazole <=> Fumarate + 1-(5'-Phosphoribosyl)-5-amino-4-imidazolecarboxamide (R04559, EC 4.3.2.2). Catalysed by adenylosuccinate lyase: ATE47_09235.
(10) 1-(5'-Phosphoribosyl)-5-amino-4-imidazolecarboxamide => 1-(5'-Phosphoribosyl)-5-formamido-4-imidazolecarboxamide. 10-Formyltetrahydrofolate + 1-(5'-Phosphoribosyl)-5-amino-4-imidazolecarboxamide <=> Tetrahydrofolate + 1-(5'-Phosphoribosyl)-5-formamido-4-imidazolecarboxamide (R04560, EC 2.1.2.3). Catalysed by phosphoribosylaminoimidazolecarboxamide formyltransferase / IMP cyclohydrolase: ATE47_05185.
(11) 1-(5'-Phosphoribosyl)-5-formamido-4-imidazolecarboxamide <=> IMP. IMP + H2O <=> 1-(5'-Phosphoribosyl)-5-formamido-4-imidazolecarboxamide (R01127, EC 3.5.4.10). Catalysed by phosphoribosylaminoimidazolecarboxamide formyltransferase / IMP cyclohydrolase: ATE47_05185.

[Guanine ribonucleotide biosynthesis, IMP => GDP,GTP (module M00050, complete in this genome)]
(1) IMP => Xanthosine 5'-phosphate. IMP + NAD+ + H2O <=> Xanthosine 5'-phosphate + NADH + H+ (R01130, EC 1.1.1.205). Catalysed by IMP dehydrogenase: ATE47_13930.
(2) Xanthosine 5'-phosphate => GMP. ATP + Xanthosine 5'-phosphate + Ammonia <=> AMP + Diphosphate + GMP (R01230, EC 6.3.5.2). Catalysed by GMP synthase (glutamine-hydrolysing): guaA (ATE47_05195). Alternatively: ATP + Xanthosine 5'-phosphate + L-Glutamine + H2O <=> AMP + Diphosphate + GMP + L-Glutamate (R01231, EC 6.3.5.2). Catalysed by GMP synthase (glutamine-hydrolysing): guaA.
(3) GMP <=> GDP. ATP + GMP <=> ADP + GDP (R00332, EC 2.7.4.8). Catalysed by guanylate kinase: ATE47_12220.
(4) GDP <=> GTP. ATP + GDP <=> ADP + GTP (R00330, EC 2.7.4.6). Catalysed by nucleoside-diphosphate kinase: ATE47_06235.

[Adenine ribonucleotide biosynthesis, IMP => ADP,ATP (module M00049, complete in this genome)]
(1) IMP => N6-(1,2-Dicarboxyethyl)-AMP. GTP + IMP + L-Aspartate <=> GDP + Orthophosphate + N6-(1,2-Dicarboxyethyl)-AMP (R01135, EC 6.3.4.4). Catalysed by adenylosuccinate synthase: ATE47_02640.
(2) N6-(1,2-Dicarboxyethyl)-AMP => AMP. N6-(1,2-Dicarboxyethyl)-AMP <=> Fumarate + AMP (R01083, EC 4.3.2.2). Catalysed by adenylosuccinate lyase: ATE47_09235.
(3) AMP <=> ADP. ATP + AMP <=> 2 ADP (R00127, EC 2.7.4.3). Catalysed by adenylate kinase: ATE47_02605.
(4) ADP <=> ATP. ATP + NDP <=> ADP + Nucleoside triphosphate (R00331, EC 2.7.4.6). Catalysed by nucleoside-diphosphate kinase: ATE47_06235.

[Deoxyribonucleotide biosynthesis, ADP/GDP/CDP/UDP => dATP/dGTP/dCTP/dUTP (module M00053, complete in this genome)]
(1) ADP => dADP. dADP + Thioredoxin disulfide + H2O <=> Thioredoxin + ADP (R02017, EC 1.17.4.1). Catalysed by ribonucleoside-diphosphate reductase alpha chain: ATE47_11475; ribonucleoside-diphosphate reductase beta chain: ATE47_11465.
(2) dADP <=> dATP. ATP + dADP <=> ADP + dATP (R01137, EC 2.7.4.6). Catalysed by nucleoside-diphosphate kinase: ATE47_06235.
(3) New starting compound: GDP => dGDP. dGDP + Thioredoxin disulfide + H2O <=> GDP + Thioredoxin (R02019, EC 1.17.4.1). Catalysed by ribonucleoside-diphosphate reductase alpha chain: ATE47_11475; ribonucleoside-diphosphate reductase beta chain: ATE47_11465.
(4) dGDP <=> dGTP. ATP + dGDP <=> ADP + dGTP (R01857, EC 2.7.4.6). Catalysed by nucleoside-diphosphate kinase: ATE47_06235.
(5) New starting compound: CDP => dCDP. dCDP + Thioredoxin disulfide + H2O <=> Thioredoxin + CDP (R02024, EC 1.17.4.1). Catalysed by ribonucleoside-diphosphate reductase alpha chain: ATE47_11475; ribonucleoside-diphosphate reductase beta chain: ATE47_11465.
(6) dCDP => dCTP. ATP + dCDP <=> ADP + dCTP (R02326, EC 2.7.4.6). Catalysed by nucleoside-diphosphate kinase: ATE47_06235.
(7) New starting compound: UDP => dUDP. dUDP + Thioredoxin disulfide + H2O <=> Thioredoxin + UDP (R02018, EC 1.17.4.1). Catalysed by ribonucleoside-diphosphate reductase alpha chain: ATE47_11475; ribonucleoside-diphosphate reductase beta chain: ATE47_11465.
(8) dUDP => dUTP. ATP + dUDP <=> ADP + dUTP (R02331, EC 2.7.4.6). Catalysed by nucleoside-diphosphate kinase: ATE47_06235.

[Guanine ribonucleotide degradation, GMP => Urate (module M00959, partly present)]
(1) GMP => Guanosine. GMP + H2O <=> Guanosine + Orthophosphate (R01227, EC 3.1.3.5). Catalysed by 5'-nucleotidase: ATE47_00815; 5'/3'-nucleotidase: ATE47_16970.
(2) Guanosine <=> Guanine. Guanosine + Orthophosphate <=> Guanine + alpha-D-Ribose 1-phosphate (R02147, EC 2.4.2.1). Catalysed by purine-nucleoside phosphorylase: ATE47_13015; purine-nucleoside phosphorylase: ATE47_00570.
(3) Guanine => Xanthine. Reaction R01676. No gene is listed for this step.
(4) Xanthine => Urate. Reaction R02103 or R02107. No gene is listed for this step.

[Further reactions]
* IMP => Inosine. IMP + H2O <=> Inosine + Orthophosphate (R01126, EC 3.1.3.5). Catalysed by 5'-nucleotidase: ATE47_00815; 5'/3'-nucleotidase: ATE47_16970.
* AMP => Adenosine. AMP + H2O <=> Adenosine + Orthophosphate (R00183, EC 3.1.3.5). Catalysed by 5'-nucleotidase: ATE47_00815; 5'/3'-nucleotidase: ATE47_16970.
* Inosine <=> Hypoxanthine. Inosine + Orthophosphate <=> Hypoxanthine + alpha-D-Ribose 1-phosphate (R01863, EC 2.4.2.1). Catalysed by purine-nucleoside phosphorylase: ATE47_13015; purine-nucleoside phosphorylase: ATE47_00570.
* D-Ribose 5-phosphate => 5-Phospho-alpha-D-ribose 1-diphosphate. ATP + D-Ribose 5-phosphate <=> AMP + 5-Phospho-alpha-D-ribose 1-diphosphate (R01049, EC 2.7.6.1). Catalysed by ribose-phosphate pyrophosphokinase: ATE47_16265.
* 1-(5'-Phosphoribosyl)-5-amino-4-imidazolecarboxamide <=> 5-Amino-4-imidazolecarboxyamide. 1-(5'-Phosphoribosyl)-5-amino-4-imidazolecarboxamide + Diphosphate <=> 5-Amino-4-imidazolecarboxyamide + 5-Phospho-alpha-D-ribose 1-diphosphate (R04378, EC 2.4.2.7). Catalysed by adenine phosphoribosyltransferase: ATE47_16360.
* Hypoxanthine => IMP. IMP + Diphosphate <=> Hypoxanthine + 5-Phospho-alpha-D-ribose 1-diphosphate (R01132, EC 2.4.2.8). Catalysed by hypoxanthine phosphoribosyltransferase: ATE47_02610.
* Adenine <=> Deoxyadenosine. Deoxyadenosine + Orthophosphate <=> Adenine + 2-Deoxy-D-ribose 1-phosphate (R02557, EC 2.4.2.1). Catalysed by purine-nucleoside phosphorylase: ATE47_13015; purine-nucleoside phosphorylase: ATE47_00570.
* Deoxyadenosine => dAMP. ATP + Deoxyadenosine <=> ADP + dAMP (R02089, EC 2.7.1.76). Catalysed by deoxyadenosine/deoxycytidine kinase: ATE47_09290.
* dAMP <=> dADP. ATP + dAMP <=> ADP + dADP (R01547, EC 2.7.4.3). Catalysed by adenylate kinase: ATE47_02605.
* dAMP <=> Deoxyadenosine. dAMP + H2O <=> Deoxyadenosine + Orthophosphate (R02088, EC 3.1.3.5). Catalysed by 5'-nucleotidase: ATE47_00815; 5'/3'-nucleotidase: ATE47_16970.
* Deoxyinosine <=> Hypoxanthine. Deoxyinosine + Orthophosphate <=> Hypoxanthine + 2-Deoxy-D-ribose 1-phosphate (R02748, EC 2.4.2.1). Catalysed by purine-nucleoside phosphorylase: ATE47_13015; purine-nucleoside phosphorylase: ATE47_00570.
* AMP <=> Adenine. AMP + Diphosphate <=> Adenine + 5-Phospho-alpha-D-ribose 1-diphosphate (R00190, EC 2.4.2.7). Catalysed by adenine phosphoribosyltransferase: ATE47_16360.
* Adenosine <=> Adenine. Adenosine + Orthophosphate <=> Adenine + alpha-D-Ribose 1-phosphate (R01561, EC 2.4.2.1). Catalysed by purine-nucleoside phosphorylase: ATE47_13015; purine-nucleoside phosphorylase: ATE47_00570.
* Xanthine => Xanthosine 5'-phosphate. Xanthosine 5'-phosphate + Diphosphate <=> Xanthine + 5-Phospho-alpha-D-ribose 1-diphosphate (R02142, EC 2.4.2.8). Catalysed by hypoxanthine phosphoribosyltransferase: ATE47_02610.
* Xanthosine 5'-phosphate => Xanthosine. Xanthosine 5'-phosphate + H2O <=> Xanthosine + Orthophosphate (R02719, EC 3.1.3.5). Catalysed by 5'-nucleotidase: ATE47_00815; 5'/3'-nucleotidase: ATE47_16970.
* Xanthosine <=> Xanthine. Xanthosine + Orthophosphate <=> Xanthine + alpha-D-Ribose 1-phosphate (R02297, EC 2.4.2.1). Catalysed by purine-nucleoside phosphorylase: ATE47_13015; purine-nucleoside phosphorylase: ATE47_00570.
* GMP => IMP. IMP + Ammonia + NADP+ <=> GMP + NADPH + H+ (R01134, EC 1.7.1.7). Catalysed by GMP reductase: ATE47_16990.
* Guanine => GMP. GMP + Diphosphate <=> Guanine + 5-Phospho-alpha-D-ribose 1-diphosphate (R01229, EC 2.4.2.8). Catalysed by hypoxanthine phosphoribosyltransferase: ATE47_02610.
* dGTP => dGMP. dGTP + H2O <=> dGMP + Diphosphate (R01855, EC 3.6.1.-). Catalysed by XTP/dITP diphosphohydrolase: ATE47_04435.
* dGMP <=> Deoxyguanosine. dGMP + H2O <=> Deoxyguanosine + Orthophosphate (R01968, EC 3.1.3.5). Catalysed by 5'-nucleotidase: ATE47_00815; 5'/3'-nucleotidase: ATE47_16970.
* dGMP <=> dGDP. ATP + dGMP <=> ADP + dGDP (R02090, EC 2.7.4.8). Catalysed by guanylate kinase: ATE47_12220.
* N6-Succino-2-amino-2'-deoxyadenylate => dZMP. N6-Succino-2-amino-2'-deoxyadenylate <=> dZMP + Fumarate (R12851, EC 4.3.2.2). Catalysed by adenylosuccinate lyase: ATE47_09235.
* dZMP => dZDP. dZMP + ATP <=> dZDP + ADP (R12852, EC 2.7.4.8). Catalysed by guanylate kinase: ATE47_12220.
* dZDP => dZTP. dZDP + ATP <=> dZTP + ADP (R12853, EC 2.7.4.6). Catalysed by nucleoside-diphosphate kinase: ATE47_06235.
* Deoxyguanosine <=> Guanine. Deoxyguanosine + Orthophosphate <=> Guanine + 2-Deoxy-D-ribose 1-phosphate (R01969, EC 2.4.2.1). Catalysed by purine-nucleoside phosphorylase: ATE47_13015; purine-nucleoside phosphorylase: ATE47_00570.
* dGTP => Deoxyguanosine. dGTP + H2O <=> Deoxyguanosine + Triphosphate (R01856, EC 3.1.5.1). Catalysed by dGTPase: ATE47_08805.
* GTP => Guanosine 3'-diphosphate 5'-triphosphate. ATP + GTP <=> AMP + Guanosine 3'-diphosphate 5'-triphosphate (R00429, EC 2.7.6.5). Catalysed by GTP diphosphokinase / guanosine-3',5'-bis(diphosphate) 3'-diphosphatase: ATE47_05370.
* Guanosine 3'-diphosphate 5'-triphosphate <=> Guanosine 3',5'-bis(diphosphate). Guanosine 3'-diphosphate 5'-triphosphate + H2O <=> Guanosine 3',5'-bis(diphosphate) + Orthophosphate (R03409, EC 3.6.1.11, 3.6.1.40). Catalysed by exopolyphosphatase / guanosine-5'-triphosphate,3'-diphosphate pyrophosphatase: ATE47_10990.
* Guanosine 3',5'-bis(diphosphate) <=> GDP. Guanosine 3',5'-bis(diphosphate) + H2O <=> GDP + Diphosphate (R00336, EC 3.1.7.2). Catalysed by GTP diphosphokinase / guanosine-3',5'-bis(diphosphate) 3'-diphosphatase: ATE47_05370; guanosine-3',5'-bis(diphosphate) 3'-pyrophosphohydrolase: ATE47_06015.
* IDP <=> ITP. ATP + IDP <=> ADP + ITP (R00722, EC 2.7.4.6). Catalysed by nucleoside-diphosphate kinase: ATE47_06235.
* ITP => IMP. ITP + H2O <=> IMP + Diphosphate (R00720, EC 3.6.1.66). Catalysed by XTP/dITP diphosphohydrolase: ATE47_04435.
* alpha-D-Ribose 1-phosphate <=> D-Ribose 5-phosphate (R01057, EC 5.4.2.2). Catalysed by phosphoglucomutase: ATE47_07745.
* XTP => Xanthosine 5'-phosphate. XTP + H2O <=> Xanthosine 5'-phosphate + Diphosphate (R02720, EC 3.6.1.66). Catalysed by XTP/dITP diphosphohydrolase: ATE47_04435.
* dIDP <=> dITP. ATP + dIDP <=> ADP + dITP (R03530, EC 2.7.4.6). Catalysed by nucleoside-diphosphate kinase: ATE47_06235.
* dITP => 2'-Deoxyinosine 5'-phosphate. dITP + H2O <=> 2'-Deoxyinosine 5'-phosphate + Diphosphate (R03531, EC 3.6.1.66). Catalysed by XTP/dITP diphosphohydrolase: ATE47_04435.
* 3'-AMP => Adenosine. 3'-AMP + H2O <=> Adenosine + Orthophosphate (R01562, EC 3.1.3.6). Catalysed by 5'/3'-nucleotidase: ATE47_16970.
* Guanosine 3'-phosphate => Guanosine. Guanosine 3'-phosphate + H2O <=> Guanosine + Orthophosphate (R02148, EC 3.1.3.6). Catalysed by 5'/3'-nucleotidase: ATE47_16970.

[Modules complete in this genome]
* De novo purine biosynthesis, PRPP + glutamine => IMP (M00048)
* Adenine ribonucleotide biosynthesis, IMP => ADP,ATP (M00049)
* Guanine ribonucleotide biosynthesis, IMP => GDP,GTP (M00050)
* Deoxyribonucleotide biosynthesis, ADP/GDP/CDP/UDP => dATP/dGTP/dCTP/dUTP (M00053)
* PRPP biosynthesis, ribose-5P => PRPP (M00005)
